Organism: Homo sapiens
Category: Metabolic

## Description
A triglyceride (TG, triacylglycerol, TAG, or triacylglyceride) is an ester derived from glycerol and three fatty acids. Triglycerides are the main constituents of body fat in humans and other animals, as well as vegetable fat. They are also present in the blood to enable the bidirectional transference of adipose fat and blood glucose from the liver, and are a major component of human skin oils. (Wikipedia) De novo biosynthesis of triglycerides is also known as the phosphatidic acid pathway, and it is mainly associated with the liver and adipose tissue. All membrane-localized enzymes are coloured dark green in the image. First, dihydroxyacetone phosphate (or glycerone phosphate) from glycolysis is used by the cytosolic enzyme glycerol-3-phosphate dehydrogenase [NAD(+)] to synthesize sn-glycerol 3-phosphate. Second, the mitochondrial outer membrane enzyme glycerol-3-phosphate acyltransferase esterifies an acyl-group to the sn-1 position of sn-glycerol 3-phosphate to form 1-acyl-sn-glycerol 3-phosphate (lysophosphatidic acid or LPA). The next three steps are localized to the endoplasmic reticulum membrane. The enzyme 1-acyl-sn-glycerol-3-phosphate acyltransferase converts LPA into phosphatidic acid (1,2-diacyl-sn-glycerol 3-phosphate) by esterifying an acyl-group to the sn-2 position of the glycerol backbone. Next, magnesium-dependent phosphatidate phosphatase catalyzes the conversion of phosphatidic acid into diacylglycerol. Last, the enzyme diacylglycerol O-acyltransferase synthesizes triacylglycerol from diacylglycerol and a fatty acyl-CoA.

## Proteins
Glycerol-3-phosphate acyltransferase 1, mitochondrial (GPAM, Q9HCL2); Glycerol-3-phosphate dehydrogenase [NAD(+)], cytoplasmic (GPD1, P21695); 1-acyl-sn-glycerol-3-phosphate acyltransferase alpha (AGPAT1, Q99943); Diacylglycerol O-acyltransferase 1 (DGAT1, O75907); Phosphatidate phosphatase LPIN1 (LPIN1, Q14693)

## Metabolites
Adrenoyl-CoA; Coenzyme A; DG(20:1(11Z)/16:0/0:0); Dihydroxyacetone phosphate; Glycerol 3-phosphate; Gondoyl-CoA; Hydrogen Ion; LPA(20:1(11Z)/0:0); NAD; NADH; PA(20:1(11Z)/16:0); Palmityl-CoA; Phosphate; TG(20:1(11Z)/16:0/22:4(7Z,10Z,13Z,16Z)); Water

## Reactions and transport
1. NADH + Dihydroxyacetone phosphate + Hydrogen Ion => NAD + Glycerol 3-phosphate; catalysed by Glycerol-3-phosphate dehydrogenase [NAD(+)], cytoplasmic (GPD1)
2. Gondoyl-CoA + Glycerol 3-phosphate => Coenzyme A + LPA(20:1(11Z)/0:0); catalysed by Glycerol-3-phosphate acyltransferase 1, mitochondrial (GPAM)
3. LPA(20:1(11Z)/0:0) + Palmityl-CoA => Coenzyme A + PA(20:1(11Z)/16:0); catalysed by 1-acyl-sn-glycerol-3-phosphate acyltransferase alpha (AGPAT1)
4. Water + PA(20:1(11Z)/16:0) => DG(20:1(11Z)/16:0/0:0) + Phosphate; catalysed by Phosphatidate phosphatase LPIN1 (LPIN1)
5. DG(20:1(11Z)/16:0/0:0) + Adrenoyl-CoA => Coenzyme A + TG(20:1(11Z)/16:0/22:4(7Z,10Z,13Z,16Z)); catalysed by Diacylglycerol O-acyltransferase 1 (DGAT1)

## Linked pathways
Glycolysis via Dihydroxyacetone phosphate

## References
PMID 18238778, PMID 21873652, PMID 16214399, PMID 8944226, PMID 24549054, PMID 7772607, PMID 14702039, PMID 17974005

Pathway: De Novo Triacylglycerol Biosynthesis TG(20:1(11Z)/16:0/22:4(7Z,10Z,13Z,16Z)) (SMP0022606, PW023481)